# Cardiolipin Biosynthesis CL(13:0/a-15:0/a-15:0/a-15:0) (SMP0623875)

Organism: Rattus norvegicus
Category: Metabolite Pathway / Metabolic
Propagated by homology from SMP0196583

## Summary
Cardiolipin (CL) is an important component of the inner mitochondrial membrane where it constitutes about 20% of the total lipid composition. It is essential for the optimal function of numerous enzymes that are involved in mitochondrial energy metabolism (Wikipedia). Cardiolipin biosynthesis occurs mainly in the mitochondria, but there also exists an alternative synthesis route for CDP-diacylglycerol that takes place in the endoplasmic reticulum. This second route may supplement this pathway. All membrane-localized enzymes are coloured dark green in the image. First, dihydroxyacetone phosphate (or glycerone phosphate) from glycolysis is used by the cytosolic enzyme glycerol-3-phosphate dehydrogenase [NAD(+)] to synthesize sn-glycerol 3-phosphate. Second, the mitochondrial outer membrane enzyme glycerol-3-phosphate acyltransferase esterifies an acyl-group to the sn-1 position of sn-glycerol 3-phosphate to form 1-acyl-sn-glycerol 3-phosphate (lysophosphatidic acid or LPA). Third, the enzyme 1-acyl-sn-glycerol-3-phosphate acyltransferase converts LPA into phosphatidic acid (PA or 1,2-diacyl-sn-glycerol 3-phosphate) by esterifying an acyl-group to the sn-2 position of the glycerol backbone. PA is then transferred to the inner mitochondrial membrane to continue cardiolipin synthesis. Fourth, magnesium-dependent phosphatidate cytidylyltransferase catalyzes the conversion of PA into CDP-diacylglycerol. Fifth, CDP-diacylglycerol--glycerol-3-phosphate 3-phosphatidyltransferase synthesizes phosphatidylglycerophosphate (PGP). Sixth, phosphatidylglycerophosphatase and protein-tyrosine phosphatase dephosphorylates PGP to form phosphatidylglycerol (PG). Last, cardiolipin synthase catalyzes the synthesis of cardiolipin by transferring a phosphatidyl group from a second CDP-diacylglycerol to PG. It requires a divalent metal cation cofactor.

## References
PMID 15057822, PMID 22673903, PMID 15489334, PMID 15632090